SRR9274939.asm1 (Gibbons-Lab/2021_microbiome_course_data): Methionine Metabolism
Organism: an organism or community that the file does not name
28 reactions and 22 genes.
The model file names no subsystems; reactions are grouped by the subsystem or pathway that their identifiers have in BiGG, VMH, KEGG or MetaCyc, so a group may be only a fragment of its pathway.

reaction | equation | compartment | EC | gene rule | PMID
ARD_1: Acireductone dioxygenase | 1,2-Dihydroxy-5-(methylthio)pent-1-en-3-one + O2 -> 4-Methylthio-2-oxobutanoate + Formate + H+ | cytosol | 1.13.11.54 | - | -
ARAT: Methionine transaminase | 4-Methylthio-2-oxobutanoate + L-Glutamate <-> 2-Oxoglutarate + H+ + L-Methionine | cytosol | 2.6.1.5, 2.6.1.57 | k141_16_20 | -
METAT: Methionine adenosyltransferase | ATP + H2O + L-Methionine -> S-Adenosyl-L-methionine + Phosphate + Diphosphate | cytosol | 2.5.1.6 | k141_26_74 | -
CYTOM: Cytosine 5 methyltransferase | S-Adenosyl-L-methionine + Cytosine <-> 5-Methylcytosine + S-Adenosyl-L-homocysteine + H+ | cytosol | 2.1.1.37 | k141_28_9 or k141_60_24 | -
AHCYSNS: S-adenosylhomocysteine nucleosidase | S-Adenosyl-L-homocysteine + H2O -> Adenine + S-Ribosyl-L-homocysteine | cytosol | 3.2.2.9 | k141_45_6 or k141_65_34 | -
RHCCE: S-ribosylhomocysteine cleavage enzyme | S-Ribosyl-L-homocysteine -> 4,5-dihydroxy-2,3-pentanedione + L-Homocysteine | cytosol | 4.4.1.21 | k141_52_58 | -
AHCi: Adenosylhomocysteinase | S-Adenosyl-L-homocysteine + H2O <-> Adenosine + L-Homocysteine | cytosol | 3.3.1.1 | k141_45_40 | -
CYSTS: Cystathionine beta synthase | L-Homocysteine + L-Serine -> L-Cystathionine + H2O | cytosol | 4.2.1.22 | k141_52_54 | -
CYSTGL: Cystathionine g lyase | L-Cystathionine + H2O -> 2-Oxobutanoate + L-Cysteine + Ammonium | cytosol | 4.4.1.1 | k141_26_179 or k141_26_183 or k141_52_55 | -
METB1: Metb1 (rev) | O Acetyl L homoserine + L-Cysteine <-> Acetate + L-Cystathionine + H+ | cytosol | 2.5.1.48 | k141_26_179 | -
HCYSS2 | Acetate + H+ + L-Homocysteine + Sulfite + Oxidized thioredoxin -> O Acetyl L homoserine + Reduced thioredoxin + Thiosulfate | cytosol | - | k141_19_10 | -
AHSERL: O acetylhomoserine  thiol  lyase | O Acetyl L homoserine + Methanethiol -> Acetate + H+ + L-Methionine | cytosol | 2.5.1.49 | k141_19_10 | -
METGL: Methionine g lyase | H2O + L-Methionine -> 2-Oxobutanoate + Methanethiol + Ammonium | cytosol | 4.4.1.11 | k141_26_179 or k141_27_35 or k141_52_55 | -
MS_1 | L-Homocysteine + 5 Methyltetrahydropteroyltri L glutamate C25H36N8O12 <-> Tetrahydropteroyltri L glutamate C24H34N8O12 + L-Methionine | cytosol | - | k141_45_124 | -
AHSERL2: O acetylhomoserine  thiol  lyase | O Acetyl L homoserine + Hydrogen sulfide -> Acetate + H+ + L-Homocysteine | cytosol | 2.5.1.49 | k141_19_10 or k141_26_179 or k141_27_35 | -
HCYSMT: Homocysteine S-methyltransferase | S-Adenosyl-L-methionine + L-Homocysteine -> S-Adenosyl-L-homocysteine + H+ + L-Methionine | cytosol | 2.1.1.10 | k141_56_21 | -
HCYSMT2: Homocysteine Methyltransferase | L-Homocysteine + S-Methyl-L-methionine -> H+ + 2 L-Methionine | cytosol | 2.1.1.10 | - | -
METS: Methionine synthase | 5-Methyltetrahydrofolate + L-Homocysteine -> H+ + L-Methionine + 5,6,7,8-Tetrahydrofolate | cytosol | 2.1.1.13 | k141_37_49 | -
MHPGLUT: 5 methyltetrahydropteroyltriglutamate homocysteine S methyltransferase | L-Homocysteine + 5 Methyltetrahydropteroyltri L glutamate C25H36N8O12 -> Tetrahydropteroyltri L glutamate C24H34N8O12 + L-Methionine | cytosol | 2.1.1.14 | k141_37_49 | -
SHSL2: O succinylhomoserine lyase  H2S | Hydrogen sulfide + O-Succinyl-L-homoserine <-> L-Homocysteine + Succinate + H+ | cytosol | 2.5.1.-, 2.5.1.48 | k141_26_179 or k141_52_55 | -
SHSL2r: O-succinylhomoserine lyase (H2S) | Hydrogen sulfide + O-Succinyl-L-homoserine <-> H+ + L-Homocysteine + Succinate | cytosol | 2.5.1.-, 2.5.1.48 | k141_19_10 or k141_26_179 | -
METSOXR1: L-methionine-S-oxide reductase | L-Methionine Sulfoxide + Reduced thioredoxin -> H2O + L-Methionine + Oxidized thioredoxin | cytosol | 1.8.4.13, 1.8.4.14 | k141_7_6 | -
METSOXR2: L-methionine-R-sulfoxide reductase | L-methionine-R-sulfoxide + Reduced thioredoxin -> H2O + L-Methionine + Oxidized thioredoxin | cytosol | 1.8.4.14 | k141_7_6 | -
CYSTL: Cystathionine b-lyase | L-Cystathionine + H2O -> L-Homocysteine + Ammonium + Pyruvate | cytosol | 4.4.1.8 | k141_10_22 or k141_26_179 or k141_26_64 or k141_37_34 | -
SHSL1: O-succinylhomoserine lyase (L-cysteine) | L-Cysteine + O-Succinyl-L-homoserine -> L-Cystathionine + H+ + Succinate | cytosol | 2.5.1.48 | k141_19_10 or k141_26_179 or k141_52_55 | -
HSERTA: Homoserine O trans acetylase | Acetyl-CoA + L-Homoserine -> O Acetyl L homoserine + CoA | cytosol | 2.3.1.31 | k141_19_10 or k141_25_15 | -
HSST: Homoserine O-succinyltransferase | L-Homoserine + Succinyl-CoA -> CoA + O-Succinyl-L-homoserine | cytosol | 2.3.1.46 | k141_25_15 | -
SHSL4r: O succinylhomoserine lyase  elimination   reversible | H2O + O-Succinyl-L-homoserine -> 2-Oxobutanoate + H+ + Ammonium + Succinate | cytosol | 2.5.1.48, 4.2.99.9 | k141_26_179 or k141_52_55 | -

Genes: k141_45_6, k141_65_34, k141_45_40, k141_19_10, k141_26_179, k141_27_35, k141_16_20, k141_26_183, k141_52_55, k141_10_22, k141_26_64, k141_37_34, k141_52_54, k141_28_9, k141_60_24, k141_56_21, k141_25_15, k141_26_74, k141_37_49, k141_7_6, k141_45_124, k141_52_58